Model Exported from COBRA Toolbox (hongzhonglu/yeast_GEM_multi_omics_analysis): Dipeptidases
Organism: Saccharomyces cerevisiae S288C
9 reactions.

reaction | equation | compartment | EC | gene rule | PMID
r_4362: dipeptidase | H2O + Gly-Met -> L-methionine + L-glycine | cytoplasm | - | - | -
r_4386: dipeptidase | H2O + Ala-Asp -> L-aspartate + L-alanine | cytoplasm | - | - | -
r_4409: L-alanyl-gamma-L-glutamate peptidase | H2O + Ala-Glu -> L-glutamate + L-alanine | cytoplasm | - | - | -
r_4414: cytosol nonspecific dipeptidase | H2O + Ala-Gln -> L-glutamine + L-alanine | cytoplasm | - | - | -
r_4415: Cytosol non-specific dipeptidase | H2O + Ala-His -> L-histidine + L-alanine | cytoplasm | - | - | -
r_4416: Cytosol non-specific dipeptidase | H2O + Ala-Thr -> L-alanine + L-threonine | cytoplasm | - | - | -
r_4417: Cytosol non-specific dipeptidase | H2O + Gly-Asn -> L-asparagine + L-glycine | cytoplasm | - | - | -
r_4418: Cytosol non-specific dipeptidase | H2O + Gly-Gln -> L-glutamine + L-glycine | cytoplasm | - | - | -
r_4439: cytosol nonspecific dipeptidase | H2O + Gly-Glu -> L-glutamate + L-glycine | cytoplasm | - | - | -